One subsystem of 2702.458 (emmamglass/bacterialvaginosis_interactions), a genome-scale metabolic model of Gardnerella vaginalis: 4 reactions and 6 genes.
The model file names no subsystems; reactions are grouped by the subsystem or pathway that their identifiers have in BiGG, VMH, KEGG or MetaCyc, so a group may be only a fragment of its pathway.
Gene identifiers with a prefix, such as gvg:HMPREF0421_20592, appear to be sequence matches in KEGG and can belong to other species.

reaction | equation | compartment | EC | gene rule | PMID
Sn-Glycerol-3-Phosphate Phosphohydrolase | Glycerol-3-phosphate + H2O => Glycerol + Phosphate | cytosol | 3.1.3.21 | gvg:HMPREF0421_20592 or gom:D7316_01316 | -
Phosphatidylglycerol:Membrane-Derived-Oligosaccharide-D-Glucose Glycerophosphotransferase | Diglucosyl-diacylglycerol + Phosphatidylglycerol <=> Glycerophosphoglycoglycerolipid + 1,2-Diacyl-sn-glycerol | cytosol | 2.7.8.20 | ctet:BN906_02139 | -
ATP:1,2-diacylglycerol 3-phosphotransferase | 1,2-Diacyl-sn-glycerol + ATP <=> ADP + H+ + 1,2-diacyl-sn-glycerol 3-phosphate | cytosol | 2.7.1.107 | bdn:BBDE_0462 or apr:Apre_0330 | -
UDPglucose:1,2-diacylglycerol 3-D-glucosyltransferase | UDP-glucose + 1,2-Diacyl-sn-glycerol <=> Glcbeta1->3acyl2Gro + UDP | cytosol | 2.4.1.157, 2.4.1.336 | gvg:HMPREF0421_20434 | -

Subsystem: Glycerolipid metabolism